One subsystem of Product (YiannisVasilas/Project), a genome-scale metabolic model of an organism or community that the file does not name: 47 reactions and 111 genes.
The model file names no subsystems; reactions are grouped by the subsystem or pathway that their identifiers have in BiGG, VMH, KEGG or MetaCyc, so a group may be only a fragment of its pathway.

1. N-acetylglucosamine 6-phosphate deacetylase, EC 3.5.1.25
   N-Acetyl-D-glucosamine6-phosphate + H2O ⇌ Acetate + D-Glucosamine6-phosphate  (cytosol)
   Genes: 107_45

2. aldehyde dehydrogenase, EC 1.2.1.3, 1.2.1.5
   Acetaldehyde + H2O + NAD ⇌ Acetate + 2 H + NADH  (cytosol)
   Genes: 107_40

3. Acetoacetyl-CoA:acetate CoA-transferase, EC 2.8.3.8, 2.8.3.9
   Acetoacetyl-CoA + Acetate ⇌ Acetoacetate + Acetyl-CoA  (cytosol)
   Genes: 110_72 or 110_71

4. 1-phosphofructokinase, EC 2.7.1.56
   ATP + D-Fructose1-phosphate → ADP + D-Fructose1,6-bisphosphate + H  (cytosol)
   Genes: 129_12 or 83_15 or 133_59

5. UDP-galactose 4-epimerase, EC 5.1.3.2
   UDP-glucose ⇌ UDP-D-galactose  (cytosol)
   Genes: 101_5 or 113_140 or 45_33 or 111_156 or 113_131 or 113_71 or 6_9 or 6_10 or 126_12 or 71_27 or 69_29 or 71_26 or 73_44

6. isocitrate/isopropylmalate dehydrogenase / tartrate dehydrogenase, EC 1.1.1.83
   (R)-Malate + NAD → CO2 + NADH + Pyruvate  (cytosol)
   Genes: 116_4 or 120_12 or 127_59 or 120_13 or 150_12 or 127_52

7. 5-Dehydro-4-deoxy-D-glucarate tartronate-semialdehyde-lyase, EC 4.1.2.20
   5-Dehydro-4-deoxy-D-glucarate ⇌ 2-Hydroxy-3-oxopropanoate + Pyruvate  (cytosol)
   Genes: 65_56

8. putative hydroxypyruvate reductase/glycerate kinase, EC 1.1.1.26, 1.1.1.29, 1.1.1.81
   D-Glycerate + NAD ⇌ H + Hydroxypyruvate + NADH  (cytosol)
   Genes: 144_9 or 120_37 or 133_35 or 109_100 or 107_100 or 65_1 or 132_21 or 71_43 or 109_95

9. fumarase, EC 4.2.1.32
   (R,R)-Tartaricacid → H2O + Oxaloacetate  (cytosol)
   Genes: 112_8 or 112_7

10. glucuronate isomerase, EC 5.3.1.12
   D-Glucuronate ⇌ D-Fructuronate  (cytosol)
   Genes: 87_33 or 126_52

11. D-mannonate oxidoreductase, EC 1.1.1.57
   D-Mannonate + NAD ⇌ D-Fructuronate + H + NADH  (cytosol)
   Genes: 74_15 or 131_71 or 87_26

12. altronate hydrolase, EC 4.2.1.7
   D-Altronate → 2-Dehydro-3-deoxy-D-gluconate + H2O  (cytosol)
   Genes: 21_1 or 110_104 or 128_93 or 128_94

13. 2-keto-3-deoxygluconate kinase, EC 2.7.1.178, 2.7.1.45
   2-Dehydro-3-deoxy-D-gluconate + ATP ⇌ 2-Dehydro-3-deoxy-6-phospho-D-gluconate + ADP + H  (cytosol)
   Genes: 87_35

14. mannonate dehydratase, EC 4.2.1.8
   D-Mannonate → 2-Dehydro-3-deoxy-D-gluconate + H2O  (cytosol)
   Genes: 113_62 or 113_10 or 67_30 or 113_61

15. xylose isomerase, EC 5.3.1.5
   D-Xylose ⇌ D-Xylulose  (cytosol)
   Genes: 114_72

16. xylulose kinase, EC 2.7.1.17
   ATP + D-Xylulose ⇌ ADP + H + D-Xylulose5-phosphate  (cytosol)
   Genes: 109_36 or 126_1 or 114_73

17. carbohydrate kinase ribokinase family protein, EC 2.7.1.15
   ATP + Deoxyribose ⇌ 2-Deoxy-D-ribose5-phosphate + ADP + H  (cytosol)
   Genes: 124_6

18. deoxyribose phosphate aldolase, EC 4.1.2.4
   2-Deoxy-D-ribose5-phosphate ⇌ Acetaldehyde + D-Glyceraldehyde3-phosphate  (cytosol)
   Genes: 83_14

19. phosphopentomutase, EC 5.4.2.7
   2-Deoxy-D-ribose1-phosphate ⇌ 2-Deoxy-D-ribose5-phosphate  (cytosol)
   Genes: 110_21 or 7_7

20. phosphopentomutase, EC 5.4.2, 5.4.2.2, 5.4.2.7
   alpha-D-Ribose1-phosphate ⇌ D-Ribose5-phosphate  (cytosol)
   Genes: 110_21 or 7_7

21. D-isomer specific 2-hydroxyacid dehydrogenase, EC 1.1.1.215
   D-Gluconicacid + NADP ⇌ 2-Keto-D-gluconicacid + H + NADPH  (cytosol)
   Genes: 120_37 or 133_35 or 107_100 or 71_43 or 109_95

22. methylmalonyl-CoA epimerase/ethylmalonyl-CoA epimerase, EC 5.1.99.1
   (R)-Methylmalonyl-CoA ⇌ (2S)-Methylmalonyl-CoA  (cytosol)
   Genes: 127_10

23. methylmalonyl-CoA mutase/ethylmalonyl-CoA mutase
   (R)-Methylmalonyl-CoA ⇌ Succinyl-CoA  (cytosol)
   Genes: 113_97 or 79_19 or 68_20

24. phosphotransacetylase, EC 2.3.1.222, 2.3.1.8
   Orthophosphate + Propanoyl-CoA ⇌ CoA + Propanoylphosphate  (cytosol)
   Genes: 69_9 or 107_3 or 7_4 or 126_40

25. nucleoside hydrolase, EC 3.2.2.1, 3.2.2.7, 3.2.2.8
   Adenosine + H2O ⇌ Adenine + D-Ribose  (cytosol)

26. carbohydrate kinase ribokinase family protein, EC 2.7.1.15
   ATP + D-Ribose → ADP + H + D-Ribose5-phosphate  (cytosol)
   Genes: 124_6

27. Cytidine hydrolase, EC 3.2.2.3, 3.2.2.8
   Cytidine + H2O ⇌ Cytosine + D-Ribose  (cytosol)
   Genes: 16_24

28. Uridine ribohydrolase, EC 3.2.2.3
   H2O + Uridine ⇌ D-Ribose + Uracil  (cytosol)
   Genes: 16_24

29. Sucrose hydrolyzing enzyme, EC 2.4.1.10, 2.4.1.4, 2.4.1.9
   H2O + Sucrose ⇌ D-Fructose + D-Glucose  (cytosol)
   Genes: 118_28 or 127_138 or 107_119

30. putative fructokinase, EC 2.7.1.1, 2.7.1.4
   ATP + D-Fructose → ADP + D-Fructose6-phosphate + H  (cytosol)
   Genes: 129_35 or 103_5 or 110_6

31. OtsA trehalose-6-phosphate synthase, EC 2.4.1.15
   D-Glucose6-phosphate + UDP-glucose ⇌ H + alpha,alpha'-Trehalose6-phosphate + UDP  (cytosol)
   Genes: 68_6 or 68_7

32. putative trehalose-6-phosphate phosphatase, EC 3.1.3.12
   H2O + alpha,alpha'-Trehalose6-phosphate → Orthophosphate + alpha,alpha-Trehalose  (cytosol)
   Genes: 68_6 or 68_7

33. putative trehalose synthase, EC 5.4.99.16
   Maltose ⇌ alpha,alpha-Trehalose  (cytosol)
   Genes: 118_25 or 118_28 or 127_138 or 107_119

34. aldehyde dehydrogenase, EC 1.2.1.22
   H2O + (S)-Lactaldehyde + NAD ⇌ 2 H + (S)-Lactate + NADH  (cytosol)
   Genes: 69_15 or 116_5 or 42_13 or 40_33 or 109_10 or 85_13 or 83_13 or 133_82 or 133_40 or 107_40 or 79_33

35. sugar phosphate isomerase, EC 5.3.1.13
   D-Arabinose5-phosphate ⇌ D-Ribulose5-phosphate  (cytosol)
   Genes: 114_48

36. Gamma-glutamyl-gamma-aminobutyric acid hydrolase, EC 3.5.1.94
   gamma-Glutamyl-gamma-aminobutyrate + H2O → 4-Aminobutanoate + L-Glutamate  (cytosol)
   Genes: 66_22

37. L-glutamine synthetase, EC 6.3.1.11
   ATP + L-Glutamate + Putrescine ⇌ ADP + gamma-L-Glutamylputrescine + H + Orthophosphate  (cytosol)
   Genes: 70_5 or 132_53 or 133_41 or 132_51

38. hypothetical protein/gamma-glutamylputrescine oxidase
   gamma-L-Glutamylputrescine + H2O + Oxygen → gamma-Glutamyl-gamma-aminobutyraldehyde + H2O2 + NH3  (cytosol)

39. (S,S)-tartrate hydro-lyase (oxaloacetate-forming), EC 4.2.1.81
   (S,S)-Tartaric acid → H2O + Oxaloacetate  (cytosol)
   Genes: 120_17

40. D-Altronate:NAD+ 3-oxidoreductase, EC 1.1.1.58
   D-Altronate + NAD ⇌ H + NADH + D-Tagaturonate  (cytosol)
   Genes: 74_15 or 87_26

41. D-Galacturonate aldose-ketose-isomerase, EC 5.3.1.12
   D-Galacturonate ⇌ D-Tagaturonate  (cytosol)
   Genes: 87_33 or 126_52

42. D-Gluconate:NAD+ 5-oxidoreductase, EC 1.1.1, 1.1.1.69
   D-Gluconicacid + NADP ⇌ 5-Dehydro-D-gluconate + H + NADPH  (cytosol)
   Genes: 133_81 or 69_61 or 113_79 or 136_14 or 87_27 or 113_60 or 133_74

43. Glycerol-2-phosphate phosphohydrolase, EC 3.1.3.19
   Glycerol 2-phosphate + H2O → Glycerol + H + Orthophosphate  (cytosol)

44. glycerol kinase, EC 2.7.1.30
   ATP + Glycerol ⇌ ADP + sn-Glycerol3-phosphate + H  (cytosol)
   Genes: 109_36 or 133_15 or 83_45 or 111_62

45. glycerol-3-phosphate dehydrogenase, EC 1.1.1.94
   FAD + sn-Glycerol3-phosphate ⇌ Glyceronephosphate + FADH2  (cytosol)
   Genes: 115_2 or 115_24 or 111_55 or 42_18 or 68_21

46. 2-Deoxy-D-glucose 6-phosphate phosphohydrolase, EC 3.1.3.68
   2-Deoxy-D-glucose 6-phosphate + H2O → 2-Deoxy-D-glucose + Orthophosphate  (cytosol)

47. D-galactarate hydro-lyase, EC 4.2.1.42
   D-Galactarate → 5-Dehydro-4-deoxy-D-glucarate + H2O  (cytosol)
   Genes: 7_22

Subsystem: Alternate Carbon Metabolism